AGORA 1.03 Citrobacter freundii ATCC 8090 = MTCC 1658: Tyrosine metabolism
Organism: Citrobacter freundii ATCC 8090 = MTCC 1658
8 reactions and 12 genes.

- 3,4-Dihydroxymandelaldehyde + proton + Nicotinamide adenine dinucleotide - reduced ⇌ 3,4-Dihydroxyphenylethyleneglycol + Nicotinamide adenine dinucleotide in the cytosol. 3, 4-Dihydroxyphenylethyleneglycol:NAD+ Oxidoreductase (EC 1.1.1.1), encoded by g.23271.CDS.1885 or g.23271.CDS.2015 or g.23271.CDS.4120 or g.23271.CDS.3061 or g.23271.CDS.3409 or g.23271.CDS.3092 or g.23271.CDS.4688.
- L-dopa + proton → carbon dioxide + dopaminium(1+) in the cytosol. 3-Hydroxy-L-Tyrosine Carboxy-Lyase (EC 4.1.1.28), encoded by g.23271.CDS.3412.
- L-Arogenate + Nicotinamide adenine dinucleotide ⇌ carbon dioxide + Nicotinamide adenine dinucleotide - reduced + L-tyrosine in the cytosol. Arogenate dehydrogenase (NAD+), encoded by 1006003.3.peg.3006.
- proton + L-tyrosine → carbon dioxide + tyraminium in the cytosol. L-Tyrosine Carboxy-Lyase (EC 4.1.1.25, 4.1.1.28), encoded by g.23271.CDS.3412.
- Water + L-tyrosine → Ammonium + Phenol + pyruvate in the cytosol. L tyrosine phenol lyase deaminating pyruvate forming (EC 4.1.99.19), encoded by g.23271.CDS.1624.
- 2-Oxoglutarate + L-tyrosine ⇌ 3-(4-hydroxyphenyl)pyruvate + L-glutamate(1-) in the cytosol. Tyrosine Transaminase (EC 2.6.1.1, 2.6.1.5, 2.6.1.57), encoded by 1006003.3.peg.2377.
- Nicotinamide adenine dinucleotide + Prephenate → 3-(4-hydroxyphenyl)pyruvate + carbon dioxide + Nicotinamide adenine dinucleotide - reduced in the cytosol. prephenate dehydrogenase (EC 1.3.1.12), encoded by 1006003.3.peg.3006.
- Nicotinamide adenine dinucleotide phosphate + Prephenate → 3-(4-hydroxyphenyl)pyruvate + carbon dioxide + Nicotinamide adenine dinucleotide phosphate - reduced in the cytosol. PrephenateNADP+ oxidoreductase(decarboxylating) (EC 1.3.1.13), encoded by g.23271.CDS.3175.